A KEGG organism pathway
Organism: Paenibacillus macerans (Prokaryotes > Bacteria > Bacilli > Paenibacillus)
The steps and any description are KEGG's general ones. This genome's genes are matched to them by orthology.
Only part of this genome's gene assignments is listed here.

Reactions
  Sulfate => Adenylyl sulfate. ATP + Sulfate <=> Diphosphate + Adenylyl sulfate (R00529, EC 2.7.7.4). Catalysed by sulfate adenylyltransferase: sat (LMZ02_01065).
  3'-Phosphoadenylyl sulfate => Sulfite. Thioredoxin + 3'-Phosphoadenylyl sulfate <=> Thioredoxin disulfide + Sulfite + Adenosine 3',5'-bisphosphate (R02021, EC 1.8.4.8). Catalysed by phosphoadenosine phosphosulfate reductase: LMZ02_01070.
  Hydrogen sulfide => L-Cysteine. O-Acetyl-L-serine + Hydrogen sulfide <=> L-Cysteine + Acetate (R00897, EC 2.5.1.47). Catalysed by cysteine synthase: cysK (LMZ02_05895), cysK (LMZ02_12815).

This pathway is Sulfur cycle - Paenibacillus macerans.
KEGG pathway pmae01320
Class: Pathway map

Modules complete in this genome
  Cysteine biosynthesis, serine => cysteine (M00021)
